stachyose degradation in an organism or community that the file does not name
Subsystem of MAG1 (Sahak212/metabolic_models), a genome-scale metabolic model of an organism or community that the file does not name. It holds 5 reactions and 4 genes.

1. UTP:alpha-D-glucose-1-phosphate uridylyltransferase, EC 2.7.7.64, 2.7.7.9
   UTP + Glucose-1-phosphate <-> PPi + UDP-glucose  (cytosol)
   Genes: gnl_Prokka_MAG1_2_115715_116908

2. UDPglucose 4-epimerase, EC 5.1.3.2
   UDP-glucose <-> UDP-galactose  (cytosol)
   Genes: gnl_Prokka_MAG1_2_57048_57965

3. UTP:alpha-D-galactose-1-phosphate uridylyltransferase, EC 2.7.7.64, 2.7.7.10
   UTP + D-Galactose 1-phosphate <-> PPi + UDP-galactose  (cytosol)
   Genes: gnl_Prokka_MAG1_2_1229361_1230287

4. UDP-N-acetyl-D-glucosamine 4-epimerase, EC 5.1.3.7
   UDP-N-acetylglucosamine <-> UDP-N-acetyl-D-galactosamine  (cytosol)
   Genes: gnl_Prokka_MAG1_2_1486771_1485860 or gnl_Prokka_MAG1_2_57048_57965

5. dTDPglucose 4-epimerase, EC 5.1.3.2
   dTDPglucose <-> dTDP-galactose  (cytosol)
   Genes: gnl_Prokka_MAG1_2_57048_57965